One subsystem of ModelinRefCondition_pre5 (SystemsBioinformatics/cbmpy), a genome-scale metabolic model of an organism or community that the file does not name: 34 reactions.
The model file names no subsystems; reactions are grouped by the subsystem or pathway that their identifiers have in BiGG, VMH, KEGG or MetaCyc, so a group may be only a fragment of its pathway.

1. L-hydroxyproline reductase (NADP), EC 1.5.1.12, 1.5.1.2
   2 H+ + NADPH + L-1-Pyrroline-3-hydroxy-5-carboxylate <=> NADP+ + trans-4-Hydroxy-L-proline  (cytosol)

2. L-hydroxyproline reductase (NAD), EC 1.5.1.12, 1.5.1.2
   2 H+ + NADH + L-1-Pyrroline-3-hydroxy-5-carboxylate <=> NAD+ + trans-4-Hydroxy-L-proline  (cytosol)

3. L-Proline,2-oxoglutarate:oxygen oxidoreductase (4-hydroxylating) (ER), EC 1.14.11, 1.14.11.2
   O2 + L-Proline + 2-Oxoglutarate <=> Succinate + CO2 + trans-4-Hydroxy-L-proline  (cytosol)

4. Carbamate kinase
   ATP + CO2 + Ammonium => ADP + 2 H+ + Carbamoyl phosphate  (cytosol)

5. ornithine carbamoyltransferase, EC 2.1.3.3
   Carbamoyl phosphate + Ornithine <=> H+ + Phosphate + L-Citrulline  (cytosol)

6. argininosuccinate synthase, EC 6.3.4.5
   ATP + L-Aspartate + L-Citrulline => H+ + Diphosphate + AMP + N(omega)-(L-Arginino)succinate  (cytosol)

7. argininosuccinate lyase, EC 4.3.2.1
   N(omega)-(L-Arginino)succinate <=> Fumarate + L-Arginine  (cytosol)

8. arginine decarboxylase, EC 4.1.1.19
   H+ + L-Arginine => CO2 + Agmatine  (cytosol)

9. agmatinase, EC 3.5.3.11
   H2O + Agmatine => Putrescine + Urea  (cytosol)

10. spermidine synthase, EC 2.5.1.16
   Putrescine + S-Adenosylmethioninamine => H+ + 5-Methylthioadenosine + Spermidine  (cytosol)

11. 5'-methylthioadenosine phosphorylase, EC 2.4.2.28
   Phosphate + 5-Methylthioadenosine => Adenine + 5-Methylthio-5-deoxy-D-ribose 1-phosphate  (cytosol)

12. 5-methylthioribose-1-phosphate isomerase, EC 5.3.1.23
   5-Methylthio-5-deoxy-D-ribose 1-phosphate => 5-Methylthio-5-deoxy-D-ribulose 1-phosphate  (cytosol)

13. amidase, EC 3.5.1.4
   H2O + 4-Guanidinobutanamide => Ammonium + 4-Guanidinobutanoate  (cytosol)

14. 4 Guanidinobutanoate, EC 1.2.1.54
   4-Guanidinobutanal + NAD+ + H2O <=> 4-Guanidinobutanoate + NADH + H+  (cytosol)

15. 4-Guanidinobutanoate amidinohydrolase, EC 3.5.3.7
   4-Guanidinobutanoate + H2O => 4-Aminobutanoate + Urea  (cytosol)

16. 4-aminobutyrate transaminase, EC 2.6.1.19
   4-Aminobutanoate + 2-Oxoglutarate => L-Glutamate + Succinic semialdehyde  (cytosol)

17. N-acetylglutamate synthase, EC 2.3.1.1
   Acetyl-CoA + L-Glutamate => H+ + N-Acetyl-L-glutamate + CoA  (cytosol)

18. acetylglutamate kinase, EC 2.7.2.8
   ATP + N-Acetyl-L-glutamate => ADP + N-Acetyl-L-glutamyl 5-phosphate  (cytosol)

19. N-acetyl-g-glutamyl-phosphate reductase, EC 1.2.1.38
   NADP+ + Phosphate + N-Acetyl-L-glutamate 5-semialdehyde <=> H+ + NADPH + N-Acetyl-L-glutamyl 5-phosphate  (cytosol)

20. acetylornithine transaminase, EC 2.6.1.11
   N2-Acetyl-L-ornithine + 2-Oxoglutarate <=> L-Glutamate + N-Acetyl-L-glutamate 5-semialdehyde  (cytosol)

21. glutamate 5-kinase, EC 2.7.2.11
   ATP + L-Glutamate => ADP + L-Glutamate 5-phosphate  (cytosol)

22. glutamate-5-semialdehyde dehydrogenase, EC 1.2.1.41
   H+ + NADPH + L-Glutamate 5-phosphate => NADP+ + Phosphate + L-Glutamate 5-semialdehyde  (cytosol)

23. L-glutamate 5-semialdehyde dehydratase (spontaneous)
   L-Glutamate 5-semialdehyde => H+ + H2O + 1-Pyrroline-5-carboxylate  (cytosol)

24. pyrroline-5-carboxylate reductase(nadph), EC 1.5.1.2
   2 H+ + NADPH + 1-Pyrroline-5-carboxylate => NADP+ + L-Proline  (cytosol)

25. Proline dehydrogenase, EC 1.5.-.-, 1.5.99.8
   FAD [cytosol] + L-Proline [cytosol] => H+ [cytosol] + FADH2 [extracellular space] + 1-Pyrroline-5-carboxylate [cytosol]

26. 1-pyrroline-5-carboxylate dehydrogenase, EC 1.2.1.88, 1.5.1.12
   NAD+ + 2 H2O + 1-Pyrroline-5-carboxylate => H+ + NADH + L-Glutamate  (cytosol)

27. pyrroline-5-carboxylate reductase(nadh), EC 1.5.1.2, 1.5.99.8
   2 H+ + NADH + 1-Pyrroline-5-carboxylate => NAD+ + L-Proline  (cytosol)

28. N4-Acetylaminobutanal_NAD+ oxidoreductase, EC 1.2.1.3
   NAD+ + H2O + N4-Acetylaminobutanal => 2 H+ + NADH + 4-Acetamidobutanoate  (cytosol)

29. ornithine transaminase, EC 2.6.1.13
   2-Oxoglutarate + Ornithine => L-Glutamate + L-Glutamate 5-semialdehyde  (cytosol)

30. Aminobutyraldehyde dehydrogenase, EC 1.2.1.-, 1.2.1.19, 1.2.1.3
   NAD+ + H2O + 4-Aminobutanal => 2 H+ + NADH + 4-Aminobutanoate  (cytosol)

31. adenosylmethionine decarboxylase, EC 4.1.1.50
   H+ + S-Adenosyl-L-methionine => CO2 + S-Adenosylmethioninamine  (cytosol)

32. carbamoyl-phosphate synthase (glutamine-hydrolysing), EC 6.3.5.5
   2 ATP + H2O + Bicarbonate + L-Glutamine => 2 ADP + 2 H+ + Phosphate + L-Glutamate + Carbamoyl phosphate  (cytosol)

33. L-1-pyrroline-3-hydroxy-5-carboxylate dehydrogenase, EC 1.2.1.88, 1.5.1, 1.5.1.12
   NAD+ + 2 H2O + L-1-Pyrroline-3-hydroxy-5-carboxylate => H+ + NADH + L-erythro-4-Hydroxyglutamate  (cytosol)

34. L-erythro-4-Hydroxyglutamate_2-oxoglutarate aminotransferase, EC 2.6.1.23
   2-Oxoglutarate + L-erythro-4-Hydroxyglutamate => L-Glutamate + 4-Hydroxy-2-oxoglutarate  (cytosol)

Subsystem: Arginine and proline metabolism